C_beijerinckii_791 (DriesClose/Validation-PaRMMoSaHN): L-methionine degradation II
Organism: an organism or community that the file does not name
4 reactions and 7 genes.

- H2O + L-Methionine → NH3 + MTTL + 2-Oxobutyrate in the cytosol. L-methionine methanethiol-lyase (deaminating;2-oxobutanoate-forming) (EC 4.4.1.11), encoded by HFBJIN_01355 or HFBJIN_01360 or HFBJIN_03310 or HFBJIN_03375 or HFBJIN_03410 or HFBJIN_04290 or HFBJIN_18215.
- H2O + Selenomethionine ⇌ NH3 + 2-Oxobutyrate + Methaneselenol in the cytosol. Selenomethionine methanethiol-lyase (deaminating) (EC 4.4.1.1, 4.2.1.15), encoded by HFBJIN_01355 or HFBJIN_01360 or HFBJIN_03310 or HFBJIN_03375 or HFBJIN_03410 or HFBJIN_04290 or HFBJIN_18215.
- L-Methionine ⇌ MTTL + 2-Aminobut-2-enoate in the cytosol. L-methionine methanethiol-lyase (EC 4.4.1.11), encoded by HFBJIN_01355 or HFBJIN_01360 or HFBJIN_03310 or HFBJIN_03375 or HFBJIN_03410 or HFBJIN_04290 or HFBJIN_18215.
- H2O + 2-Aminobut-2-enoate → NH3 + 2-Oxobutyrate in the cytosol. 2-Aminobut-2-enoate aminohydrolase (spontaneous) (EC 4.4.1.1, 4.2.1.15), encoded by HFBJIN_01355 or HFBJIN_01360 or HFBJIN_03310 or HFBJIN_03375 or HFBJIN_03410 or HFBJIN_04290 or HFBJIN_18215.

Genes: HFBJIN_01355, HFBJIN_01360, HFBJIN_03310, HFBJIN_03375, HFBJIN_03410, HFBJIN_04290, HFBJIN_18215